# Porphyrin metabolism - Alkalihalobacillus sp. AL-G
KEGG pathway alkg00860
Organism: Alkalihalobacillus sp. AL-G (Prokaryotes > Bacteria > Bacilli > Alkalihalobacillus)
Derived from the reference map by orthology, which does not show that the pathway is active here.
Only part of this genome's gene assignments is listed here.
Class: Metabolism > Metabolism of cofactors and vitamins

Heme biosynthesis, plants and bacteria, glutamate => heme (module M00121, partly present)
(1) L-Glutamate => L-Glutamyl-tRNA(Glu). Reaction R05578.
(2) L-Glutamyl-tRNA(Glu) => (S)-4-Amino-5-oxopentanoate. L-Glutamyl-tRNA(Glu) + NADPH + H+ <=> (S)-4-Amino-5-oxopentanoate + tRNA(Glu) + NADP+ (R04109, EC 1.2.1.70). Catalysed by glutamyl-tRNA reductase: hemA (MOJ78_14725).
(3) (S)-4-Amino-5-oxopentanoate => 5-Aminolevulinate. Reaction R02272.
(4) 5-Aminolevulinate => Porphobilinogen. 2 5-Aminolevulinate <=> Porphobilinogen + 2 H2O (R00036, EC 4.2.1.24). Catalysed by porphobilinogen synthase: hemB (MOJ78_14705).
(5) Porphobilinogen => Hydroxymethylbilane. 4 Porphobilinogen + H2O <=> Hydroxymethylbilane + 4 Ammonia (R00084, EC 2.5.1.61). Catalysed by hydroxymethylbilane synthase: hemC (MOJ78_14715).
(6) Hydroxymethylbilane => Uroporphyrinogen III. Reaction R03165.
(7) Uroporphyrinogen III => Coproporphyrinogen III. Uroporphyrinogen III <=> Coproporphyrinogen III + 4 CO2 (R03197, EC 4.1.1.37). Catalysed by uroporphyrinogen decarboxylase: hemE (MOJ78_04120).
(8) Coproporphyrinogen III => Protoporphyrinogen IX. Coproporphyrinogen III + Oxygen <=> Protoporphyrinogen IX + 2 CO2 + 2 H2O (R03220, EC 1.3.3.3). Catalysed by coproporphyrinogen III oxidase: hemF (MOJ78_20175). Alternatively: Coproporphyrinogen III + 2 S-Adenosyl-L-methionine <=> Protoporphyrinogen IX + 2 CO2 + 2 L-Methionine + 2 5'-Deoxyadenosine (R06895, EC 1.3.98.3). Catalysed by oxygen-independent coproporphyrinogen III oxidase: hemW (MOJ78_14035).
(9) Protoporphyrinogen IX => Protoporphyrin. Protoporphyrinogen IX + 3 Oxygen <=> Protoporphyrin + 3 Hydrogen peroxide (R03222, EC 1.3.3.4). Catalysed by protoporphyrinogen/coproporphyrinogen III oxidase: hemY (MOJ78_04130).
(10) Protoporphyrin => Heme. Protoporphyrin + Fe2+ <=> Heme + 2 H+ (R00310, EC 4.98.1.1). Catalysed by protoporphyrin/coproporphyrin ferrochelatase: hemH (MOJ78_04125).

Heme biosynthesis, bacteria, glutamyl-tRNA => coproporphyrin III => heme (module M00926, partly present)
(1) L-Glutamyl-tRNA(Glu) => (S)-4-Amino-5-oxopentanoate. Reaction R04109 (hemA), as in step 2 of module M00121.
(2) (S)-4-Amino-5-oxopentanoate => 5-Aminolevulinate. Reaction R02272.
(3) 5-Aminolevulinate => Porphobilinogen. Reaction R00036 (hemB), as in step 4 of module M00121.
(4) Porphobilinogen => Hydroxymethylbilane. Reaction R00084 (hemC), as in step 5 of module M00121.
(5) Hydroxymethylbilane => Uroporphyrinogen III. Reaction R03165.
(6) Uroporphyrinogen III => Coproporphyrinogen III. Reaction R03197 (hemE), as in step 7 of module M00121.
(7) Coproporphyrinogen III => Coproporphyrin III. Coproporphyrinogen III + 3 Oxygen <=> Coproporphyrin III + 3 Hydrogen peroxide (R04178, EC 1.3.3.15). Catalysed by protoporphyrinogen/coproporphyrinogen III oxidase: hemY.
(8) Coproporphyrin III => Fe-coproporphyrin III. Fe-coproporphyrin III + 2 H+ <=> Coproporphyrin III + Fe2+ (R11329, EC 4.99.1.9). Catalysed by protoporphyrin/coproporphyrin ferrochelatase: hemH.
(9) Fe-coproporphyrin III => Heme. Reaction R11522.

Further reactions
  Adenosyl cobyrinate a,c diamide => Adenosyl cobyrinate hexaamide. Adenosyl cobyrinate a,c diamide + 4 L-Glutamine + 4 ATP + 4 H2O <=> Adenosyl cobyrinate hexaamide + 4 L-Glutamate + 4 Orthophosphate + 4 ADP (R05225, EC 6.3.5.10). Catalysed by adenosylcobyric acid synthase: MOJ78_11470.
  Adenosine-GDP-cobinamide + alpha-Ribazole => Cobamide coenzyme. Cobamide coenzyme + GMP <=> Adenosine-GDP-cobinamide + alpha-Ribazole (R05223, EC 2.7.8.26). Catalysed by adenosylcobinamide-GDP ribazoletransferase: cobS (MOJ78_11475).
  Uroporphyrinogen I => Coproporphyrinogen I. Uroporphyrinogen I <=> Coproporphyrinogen I + 4 CO2 (R04972, EC 4.1.1.37). Catalysed by uroporphyrinogen decarboxylase: hemE.
  Heme => Heme O. Heme + H2O + trans,trans-Farnesyl diphosphate <=> Heme O + Diphosphate (R07411, EC 2.5.1.141). Catalysed by heme o synthase: cyoE (MOJ78_09145).
  L-Threonine O-3-phosphate => D-1-Aminopropan-2-ol O-phosphate. L-Threonine O-3-phosphate <=> D-1-Aminopropan-2-ol O-phosphate + CO2 (R06530, EC 4.1.1.81). Catalysed by threonine-phosphate decarboxylase: cobD (MOJ78_11460).
